DvH_v4.1 (marichards/Dvh_Model): Exchange (part 2 of 5)
Organism: an organism or community that the file does not name
962 reactions and 680 genes.

reaction | equation | compartment | EC | gene rule | PMID
rxn01646: N-Ribosylnicotinamide:orthophosphate ribosyltransferase | Phosphate + N-Ribosylnicotinamide <-> Nicotinamide + Ribose 1-phosphate | cytosol | 2.4.2.1 | 207714 | -
rxn01647: Nicotinate D-ribonucleoside:orthophosphate ribosyltransferase | Phosphate + Nicotinate D-ribonucleoside <-> Ribose 1-phosphate + Niacin | cytosol | 2.4.2.1 | 207714 | -
rxn02897: Nicotinate-nucleotide:dimethylbenzimidazole | Dimethylbenzimidazole + Nicotinate ribonucleotide <-> H+ + alpha-Ribazole 5'-phosphate + Niacin | cytosol | 2.4.2.21 | 208803 | -
rxn01265: Nicotinate D-ribonucleotide:pyrophosphate phosphoribosyltransferase | PPi + Nicotinate ribonucleotide <-> PRPP + H+ + Niacin | cytosol | 2.4.2.11 | - | -
rxn00789: 1-(5-Phospho-D-ribosyl)-ATP:pyrophosphate phosphoribosyl-transferase | PRPP + ATP -> PPi + Phosphoribosyl-ATP | cytosol | 2.4.2.17 | 209044 | -
rxn02834: Phosphoribosyl-ATP pyrophosphohydrolase | H2O + Phosphoribosyl-ATP -> PPi + Phosphoribosyl-AMP | cytosol | 3.6.1.31 | 209043 | -
rxn02835: 1-(5-phospho-D-ribosyl)-AMP 1,6-hydrolase | H2O + Phosphoribosyl-AMP <-> phosphoribosylformiminoaicar-phosphate | cytosol | 3.5.4.19 | 209043 | -
rxn03175: N-(5'-Phospho-D-ribosylformimino)-5-amino-1- | phosphoribosylformiminoaicar-phosphate <-> phosphoribulosylformimino-AICAR-phosphate | cytosol | 5.3.1.16 | 206472 | -
rxn03135: Imidazole-glycerol-3-phosphate synthase | L-Glutamine + phosphoribulosylformimino-AICAR-phosphate -> AICAR + H+ + D-erythro-imidazol-glycerol-phosphate + L-Glutamate | cytosol | 2.4.2.-, 4.1.3.-, 4.3.2.10 | 209219 and 209220 | -
rxn02473: D-erythro-1-(Imidazol-4-yl)glycerol 3-phosphate hydro-lyase | D-erythro-imidazol-glycerol-phosphate -> H2O + imidazole acetol-phosphate | cytosol | 4.2.1.19 | 206474 | -
rxn00790: 5-Phosphoribosylamine:pyrophosphate phosphoribosyltransferase | L-Glutamine + PRPP + H2O -> 5-Phosphoribosylamine + PPi + L-Glutamate | cytosol | 2.4.2.14 | 209093 | -
rxn01362: Orotidine-5'-phosphate:pyrophosphate phosphoribosyltransferase | Orotate + PRPP -> PPi + Orotidylic acid | cytosol | 2.4.2.10 | 208453 | -
rxn00710: Orotidine-5'-phosphate carboxy-lyase | H+ + Orotidylic acid -> UMP + CO2 | cytosol | 4.1.1.23 | 206329 | -
rxn02402: Nicotinate-nucleotide:pyrophosphate phosphoribosyltransferase | PRPP + 2 H+ + Quinolinate -> PPi + Nicotinate ribonucleotide + CO2 | cytosol | 2.4.2.19 | 207272 | -
rxn02155: ATP:nicotinamide-nucleotide adenylyltransferase | ATP + Nicotinate ribonucleotide <-> Deamido-NAD + PPi | cytosol | 2.7.7.1, 2.7.7.18 | 207424 | -
rxn00138: Deamino-NAD+:ammonia ligase (AMP-forming) | NH3 + Deamido-NAD + ATP -> PPi + AMP + NAD | cytosol | 6.3.1.5, 6.3.5.1 | 207061 | -
rxn00190: Deamido-NAD+:L-glutamine amido-ligase (AMP-forming) | L-Glutamine + Deamido-NAD + H2O + ATP -> PPi + L-Glutamate + AMP + NAD | cytosol | 6.3.5.1 | 207061 | -
rxn02400: Nicotinate D-ribonucleotide phosphohydrolase | H2O + Nicotinate ribonucleotide -> Phosphate + H+ + Nicotinate D-ribonucleoside | cytosol | 3.1.3.5 | 207619 | -
rxn00711: UMP:pyrophosphate phosphoribosyltransferase | PRPP + Uracil -> UMP + PPi | cytosol | 2.4.2.9 | (206827 and 206459) or (206827) | -
rxn00791: N-(5-Phospho-D-ribosyl)anthranilate:pyrophosphate | PRPP + Anthranilate -> PPi + N-5-phosphoribosyl-anthranilate | cytosol | 2.4.2.18 | 209403 | -
rxn02508: N-(5-Phospho-beta-D-ribosyl)anthranilate ketol-isomerase | N-5-phosphoribosyl-anthranilate <-> 1-(2-carboxyphenylamino)-1-deoxyribulose 5-phosphate | cytosol | 5.3.1.24 | (207989) or (209405) | -
rxn02507: 1-(2-Carboxyphenylamino)-1-deoxy-D-ribulose-5-phosphate | 1-(2-carboxyphenylamino)-1-deoxyribulose 5-phosphate + H+ -> Indoleglycerol phosphate + H2O + CO2 | cytosol | 4.1.1.48 | 209404 | -
rxn01964: L-Serine hydro-lyase (adding indoleglycerol-phosphate) | Indoleglycerol phosphate + L-Serine -> L-Tryptophan + H2O + Glyceraldehyde3-phosphate | cytosol | 4.2.1.20 | 209406 and 209407 | -
rxn00484: L-Tryptophan decarboxy-lyase | L-Tryptophan + H+ -> Tryptamine + CO2 | cytosol | 4.1.1.105, 4.1.1.28 | 206295 | -
rxn05663: L-tryptophan transport in via proton symport | L-Tryptophan [extracellular space] + H+ [extracellular space] <-> L-Tryptophan [cytosol] + H+ [cytosol] | several | 2.A.3.1.- | (207689) or (208824) | -
rxn00473: L-Tryotophan indole-lyase (deaminating) | L-Tryptophan + H2O -> NH3 + indol + Pyruvate | cytosol | 4.1.99.1 | 207688 | -
rxn05610: D-mannose transport via PEP:Pyr PTS | D-Mannose [extracellular space] + Phosphoenolpyruvate [cytosol] <-> Pyruvate [cytosol] + D-mannose-6-phosphate [cytosol] | several | - | (207085 and 206257 and 206259) or (207084 and 207085 and 206257) | -
rxn00250: Pyruvate:carbon-dioxide ligase (ADP-forming) | H2CO3 + Pyruvate + ATP -> Phosphate + Oxaloacetate + H+ + ADP | cytosol | 6.4.1.1 | 207299 | -
rxn05938 | Reducedferredoxin + H+ + CO2 + Acetyl-CoA <-> Oxidizedferredoxin + Pyruvate + CoA | cytosol | 1.2.7.1 | (208539) or (207019 and 207020) | -
rxn00147: ATP:pyruvate,water phosphotransferase | Pyruvate + H2O + ATP -> Phosphate + H+ + Phosphoenolpyruvate + AMP | cytosol | 2.7.9.2 | (207298) or (208736) or (408364) or (209179) or (208245) | -
rxn02476: Phosphoenolpyruvate:3-phosphoshikimate | Phosphoenolpyruvate + 3-phosphoshikimate <-> Phosphate + 5-O--1-Carboxyvinyl-3-phosphoshikimate + H+ | cytosol | 2.5.1.19 | (206270) or (209399) | -
rxn01255: 5-O-(1-Carboxyvinyl)-3-phosphoshikimate phosphate-lyase | 5-O--1-Carboxyvinyl-3-phosphoshikimate -> Phosphate + H+ + Chorismate | cytosol | 4.2.3.5 | 206322 | -
rxn00726: Chorismate pyruvate-lyase (amino-accepting) | NH3 + Chorismate -> H+ + Pyruvate + Anthranilate + H2O | cytosol | 4.1.3.27 | 209401 and 209402 | -
rxn01644: L-Aspartate-4-semialdehyde hydro-lyase (adding pyruvate and | L-Aspartate4-semialdehyde + Pyruvate -> H+ + 2 H2O + Dihydrodipicolinate | cytosol | 4.2.1.52 | 207334 | -
rxn00003: 2-Acetolactate pyruvate-lyase (carboxylating) | H+ + 2 Pyruvate -> CO2 + ALCTT | cytosol | 2.2.1.6 | (209294 and 209295) or (206818 and 206819) or (209572) | -
rxn02186: 2,3-Dihydroxy-3-methylbutanoate:NADP+ oxidoreductase (isomerizing) | NADPH + H+ + ALCTT <-> 2,3-Dihydroxy-isovalerate + NADP | cytosol | 1.1.1.86 | 206820 | -
rxn03068: (R)-2,3-Dihydroxy-3-methylbutanoate:NADP+ oxidoreductase | 2,3-Dihydroxy-isovalerate + NADP <-> NADPH + 2-Oxo-3-hydroxyisovalerate + H+ | cytosol | 1.1.1.86 | 206820 | -
rxn02187: 2-Acetolactate methylmutase | ALCTT <-> 2-Oxo-3-hydroxyisovalerate | cytosol | 5.4.99.3 | 206820 | -
rxn00898: 2,3-Dihydroxy-3-methylbutanoate hydro-lyase | 2,3-Dihydroxy-isovalerate -> 3-Methyl-2-oxobutanoate + H2O | cytosol | 4.2.1.9 | 208900 | -
rxn00011: pyruvate:thiamin diphosphate acetaldehydetransferase | H+ + Pyruvate + TPP -> 2-Hydroxyethyl-ThPP + CO2 | cytosol | 1.2.4.1, 2.2.1.6, 4.1.1.1 | - | -
rxn03194: (S)-2-Aceto-2-hydroxybutanoate pyruvate-lyase (carboxylating) | 2-Oxobutyrate + 2-Hydroxyethyl-ThPP <-> 2-Aceto-2-hydroxybutanoate + TPP | cytosol | 2.2.1.6 | (209294 and 209295) or (206818 and 206819) or (209572) | -
rxn00438: ATP:thiamin-phosphate phosphotransferase | ATP + Thiamine phosphate <-> ADP + TPP | cytosol | 2.7.4.16 | 209089 | -
rxn03436: (S)-2-Aceto-2-hydroxybutanoate:NADP+ oxidoreductase (isomerizing) | 2-Aceto-2-hydroxybutanoate <-> (R)-3-Hydroxy-3-methyl-2-oxopentanoate | cytosol | 1.1.1.86, 5.4.99.3 | 206820 | -
rxn03435: (R)-2,3-Dihydroxy-3-methylpentanoate:NADP+ oxidoreductase | NADP + 2,3-Dihydroxy-3-methylvalerate <-> NADPH + H+ + (R)-3-Hydroxy-3-methyl-2-oxopentanoate | cytosol | 1.1.1.86 | 206820 | -
rxn01256: Chorismate pyruvatemutase | Chorismate -> Prephenate | cytosol | 5.4.99.5 | 209398 | -
rxn01269: Prephenate:NADP+ oxidoreductase(decarboxylating) | Prephenate + NADP -> NADPH + p-hydroxyphenylpyruvate + CO2 | cytosol | 1.3.1.13 | 209400 | -
rxn01000: Prephenate hydro-lyase (decarboxylating) | H+ + Prephenate -> Phenylpyruvate + H2O + CO2 | cytosol | 4.2.1.51, 4.2.1.91 | (206099) or (209398) | -
rxn01268: Prephenate:NAD+ oxidoreductase(decarboxylating) | Prephenate + NAD -> p-hydroxyphenylpyruvate + NADH + CO2 | cytosol | 1.3.1.12 | 209400 | -
rxn00459: 2-Phospho-D-glycerate hydro-lyase | 2-Phospho-D-glycerate <-> H2O + Phosphoenolpyruvate | cytosol | 4.2.1.11 | 209256 | -
rxn01316: N-Acetylneuraminate pyruvate-lyase (pyruvate-phosphorylating) | H2O + Phosphoenolpyruvate + N-Acetyl-D-mannosamine -> Phosphate + H+ + Neu5Ac | cytosol | 2.5.1.56, 4.1.3.19 | (209283) or (208521) | -
rxn00827: CTP:N-acylneuraminate cytidylyltransferase | CTP + Neu5Ac -> CMP-N-acetylneuraminate + PPi | cytosol | 2.7.7.43 | 209285 | -
rxn02331: 2-Dehydro-3-deoxy-D-octonate-8-phosphate | H2O + Phosphoenolpyruvate + D-Arabinose5-phosphate -> Phosphate + 3-Deoxy-D-manno-octulosonate8-phosphate + H+ | cytosol | 2.5.1.55, 4.1.2.16 | 207075 | -
rxn02404: 3-Deoxy-D-manno-octulosonate-8-phosphate 8-phosphohydrolase | 3-Deoxy-D-manno-octulosonate8-phosphate + H2O -> Phosphate + H+ + KDO | cytosol | 3.1.3.45 | 207076 | -
rxn02405: CTP:3-deoxy-D-manno-octulosonate cytidylyltransferase | CTP + KDO -> CMP-KDO + PPi | cytosol | 2.7.7.38 | (208632) or (209275) | -
rxn03439: 3-deoxy-D-manno-octulosonic acid transferase | CMP-KDO + KDO-lipid IV(A) <-> kdo2-lipid iva + CMP | cytosol | 2.4.99.13 | 209269 | -
rxn06865: Endotoxin Synthesis (lauroyl transferase) | kdo2-lipid iva + Dodecanoyl-ACP -> ACP + Lauroyl-KDO2-lipid IV(A) | cytosol | 2.3.1.-, 2.3.1.241 | 207132 | -
rxn06848: Endotoxin Synthesis (myristoyl transferase) | Myristoyl-ACP + Lauroyl-KDO2-lipid IV(A) -> ACP + kdo2-lipid a | cytosol | 2.3.1.- | - | -
rxn05408: 2-methylpropionyl-CoA:[acyl-carrier-protein] transferase | Isobutyryl-CoA + ACP <-> CoA + isobutyryl-ACP | cytosol | 2.3.1.0 | 206688 | -
rxn05409: 2-methylpropionyl-ACP:malonyl-[acyl-carrier-protein] C-acyltransferase (decarboxylating) | H+ + Malonyl-acyl-carrierprotein- + isobutyryl-ACP -> ACP + 4-methyl-3-oxo-pentanoyl-ACP + CO2 | cytosol | 2.3.1.0 | 206643 and 206646 and 208060 | -
rxn05358: 2-methylbutanoyl-CoA:[acyl-carrier-protein] transferase | 2-Methylbutyryl-CoA + ACP <-> CoA + 2-methylbutyryl-ACP | cytosol | 2.3.1.0 | 206688 | -
rxn05359: 4-methyl-3-oxo-hexanoyl-ACP:malonyl-[acyl-carrier-protein] C-acyltransferase (decarboxylating) | H+ + Malonyl-acyl-carrierprotein- + 2-methylbutyryl-ACP -> 4-methyl-3-oxo-hexanoyl-ACP + ACP + CO2 | cytosol | 2.3.1.0 | 206643 and 206646 and 208060 | -
rxn05383: 3-methylbutanoyl-CoA:[acyl-carrier-protein] transferase | Isovaleryl-CoA + ACP <-> isovaleryl-ACP + CoA | cytosol | 2.3.1.0 | 206688 | -
rxn05384: 3-methylbutanoyl-ACP:malonyl-[acyl-carrier-protein] C-acyltransferase (decarboxylating) | H+ + isovaleryl-ACP + Malonyl-acyl-carrierprotein- -> 5-methyl-3-oxo-hexanoyl-ACP + ACP + CO2 | cytosol | 2.3.1.0 | 206643 and 206646 and 208060 | -
rxn05456: 14-methyl-pentadecanoyl-ACP:[acyl-carrier-protein] transferase | 14-methyl-pentadecanoyl-ACP + CoA <-> fa6coa + ACP | cytosol | 2.3.1.0 | 206688 | -
rxn10219: isohexadecanoyl-1-acylglycerol-3-phosphate O-acyltransferase | fa6coa + 1-isohexadecanoyl-sn-glycerol 3-phosphate -> CoA + 1,2-diisohexadecanoyl-sn-glycerol 3-phosphate | cytosol | 2.3.1.51 | 207147 | -
rxn10225: isohexadecanoyl-phosphatidate cytidylyltransferase | CTP + 1,2-diisohexadecanoyl-sn-glycerol 3-phosphate <-> PPi + CDP-1,2-diisohexadecanoylglycerol | cytosol | 2.7.7.41 | 206296 | -
rxn10264: isohexadecanoyl-CDPdiacylglycerol:sn-glycerol-3-phosphate 3-phosphatidyltransferase | Glycerol-3-phosphate + CDP-1,2-diisohexadecanoylglycerol <-> Diisohexadecanoylphosphatidylglycerophosphate + CMP | cytosol | 2.7.8.5 | 207312 | -
rxn10270: isohexadecanoyl-Phosphatidylglycerophosphate phosphohydrolase | Diisohexadecanoylphosphatidylglycerophosphate + H2O -> Phosphate + H+ + Diisohexadecanoylphosphatidylglycerol | cytosol | 3.1.3.27 | 209467 | -
rxn10342: isohexadecanoyl-cardiolipin synthase | 2 Diisohexadecanoylphosphatidylglycerol <-> Glycerol + Isohexadecanoylcardiolipin (B. subtilis) | cytosol | - | 209360 | -
rxn10338: anteisoheptadecanoyl-cardiolipin synthase | 2 Dianteisoheptadecanoylphosphatidylglycerol <-> Anteisoheptadecanoylcardiolipin (B. subtilis) + Glycerol | cytosol | - | 209360 | -
rxn00615: ATP:glycerol 3-phosphotransferase | Glycerol + ATP <-> ADP + Glycerol-3-phosphate | cytosol | 2.7.1.30 | 208653 | -
rxn08548: glycerol-3-phosphate acyltransferase (C14:1) | Tetradecenoyl-ACP + Glycerol-3-phosphate -> 1-tetradec-7-enoyl-sn-glycerol 3-phosphate + ACP | cytosol | 2.3.1.15 | 408311 and 208730 | -
rxn06023: CoA:apo-[acyl-carrier-protein] pantetheinephosphotransferase | apo-ACP + CoA <-> Adenosine 3-5-bisphosphate + ACP | cytosol | 2.7.8.-, 2.7.8.7 | 207378 | -
rxn00137: Adenosine 3',5'-bisphosphate 3'(2')-phosphohydrolase | Adenosine 3-5-bisphosphate + H2O -> Phosphate + H+ + AMP | cytosol | 3.1.3.7 | - | -
rxn05455: 12-methyl-tridecanoyl-ACP:[acyl-carrier-protein] transferase | 12-methyl-tridecanoyl-ACP + CoA <-> fa1coa + ACP | cytosol | 2.3.1.0 | 206688 | -
rxn10207: isotetradecanoyl-glycerol-3-phosphate O-acyltransferase | fa1coa + Glycerol-3-phosphate -> 1-isotetradecanoyl-sn-glycerol 3-phosphate + CoA | cytosol | 2.3.1.15 | 408311 and 208730 | -
rxn10216: isotetradecanoyl-1-acylglycerol-3-phosphate O-acyltransferase | fa1coa + 1-isotetradecanoyl-sn-glycerol 3-phosphate -> 1,2-diisotetradecanoyl-sn-glycerol 3-phosphate + CoA | cytosol | 2.3.1.51 | 207147 | -
rxn10255: isotetradecanoyl-Diacylglycerol kinase | 1,2-Diisotetradecanoyl-sn-glycerol + ATP <-> 1,2-diisotetradecanoyl-sn-glycerol 3-phosphate + ADP | cytosol | 2.7.1.107 | 208905 | -
rxn10222: isotetradecanoyl-phosphatidate cytidylyltransferase | 1,2-diisotetradecanoyl-sn-glycerol 3-phosphate + CTP <-> CDP-1,2-diisotetradecanoylglycerol + PPi | cytosol | 2.7.7.41 | 206296 | -
rxn10228: isotetradecanoyl-CDPdiacylglycerol-serine O-phosphatidyltransferase | CDP-1,2-diisotetradecanoylglycerol + L-Serine -> H+ + Diisotetradecanoylphosphatidylserine + CMP | cytosol | 2.7.8.8 | 208493 | -
rxn10234: isotetradecanoyl-phosphatidylserine decarboxylase | 2 H+ + Diisotetradecanoylphosphatidylserine <-> CO2 + Diisotetradecanoylphosphatidylethanolamine | cytosol | 4.1.1.65 | 208492 | -
rxn10261: isotetradecanoyl-CDPdiacylglycerol:sn-glycerol-3-phosphate 3-phosphatidyltransferase | CDP-1,2-diisotetradecanoylglycerol + Glycerol-3-phosphate <-> Diisotetradecanoylphosphatidylglycerophosphate + CMP | cytosol | 2.7.8.5 | 207312 | -
rxn10267: isotetradecanoyl-Phosphatidylglycerophosphate phosphohydrolase | H2O + Diisotetradecanoylphosphatidylglycerophosphate -> Phosphate + H+ + Diisotetradecanoylphosphatidylglycerol | cytosol | 3.1.3.27 | 209467 | -
rxn10339: isotetradecanoyl-cardiolipin synthase | 2 Diisotetradecanoylphosphatidylglycerol <-> Isotetradecanoylcardiolipin (B. subtilis) + Glycerol | cytosol | - | 209360 | -
rxn10341: anteisopentadecanoyl-cardiolipin synthase | 2 Dianteisopentadecanoylphosphatidylglycerol <-> Glycerol + Anteisopentadecanoylcardiolipin (B. subtilis) | cytosol | - | 209360 | -
rxn10340: isopentadecanoyl-cardiolipin synthase | 2 Diisopentadecanoylphosphatidylglycerol <-> Isopentadecanoylcardiolipin (B. subtilis) + Glycerol | cytosol | - | 209360 | -
rxn00762: Glycerol:NAD+ oxidoreductase | Glycerol + NAD -> H+ + NADH + Glycerone | cytosol | 1.1.1.6 | 209623 | -
rxn00744: ATP:glycerone phosphotransferase | ATP + Glycerone <-> ADP + Glycerone-phosphate | cytosol | 2.7.1.29 | 206411 and 206412 | -
rxn01870: D-Fructose 1-phosphate D-glyceraldehyde-3-phosphate-lyase | D-fructose-1-phosphate <-> Glycerone-phosphate + D-Glyceraldehyde | cytosol | 4.1.2.13 | 207620 | -
rxn02988: quinolinate synthase | Iminoaspartate + Glycerone-phosphate -> Phosphate + H+ + Quinolinate + 2 H2O | cytosol | 2.5.1.72 | 207273 | -
rxn00786: D-Fructose-1,6-bisphosphate D-glyceraldehyde-3-phosphate-lyase | D-fructose-1,6-bisphosphate <-> Glycerone-phosphate + Glyceraldehyde3-phosphate | cytosol | 4.1.2.13 | 207620 | -
rxn00612: sn-Glycerol-3-phosphate:NADP+ 2-oxidoreductase | Glycerol-3-phosphate + NADP <-> NADPH + H+ + Glycerone-phosphate | cytosol | 1.1.1.94 | 208679 | -
rxn01334: Sedoheptulose 1,7-bisphosphate D-glyceraldehyde-3-phosphate-lyase | Sedoheptulose 1,7-bisphosphate <-> Glycerone-phosphate + D-Erythrose4-phosphate | cytosol | 4.1.2.-, 4.1.2.13 | 207620 | -
rxn00611: sn-Glycerol-3-phosphate:NAD+ 2-oxidoreductase | Glycerol-3-phosphate + NAD <-> H+ + NADH + Glycerone-phosphate | cytosol | 1.1.1.8, 1.1.1.94 | 208679 | -
rxn00747: D-Glyceraldehyde-3-phosphate ketol-isomerase | Glyceraldehyde3-phosphate <-> Glycerone-phosphate | cytosol | 5.3.1.1 | 207136 | -
rxn00785: D-Fructose 6-phosphate:D-glyceraldehyde-3-phosphate glycolaldehyde | D-fructose-6-phosphate + Glyceraldehyde3-phosphate <-> D-Xylulose5-phosphate + D-Erythrose4-phosphate | cytosol | 2.2.1.1 | 208027 | -
rxn01116: D-Ribulose-5-phosphate 3-epimerase | D-Ribulose5-phosphate <-> D-Xylulose5-phosphate | cytosol | 5.1.3.1 | 208028 | -
rxn01200: Sedoheptulose-7-phosphate:D-glyceraldehyde-3-phosphate | Sedoheptulose7-phosphate + Glyceraldehyde3-phosphate <-> D-Xylulose5-phosphate + ribose-5-phosphate | cytosol | 2.2.1.1 | 208027 | -
rxn00777: D-Ribose-5-phosphate ketol-isomerase | ribose-5-phosphate <-> D-Ribulose5-phosphate | cytosol | 5.3.1.6 | 207031 | -
rxn05040: 3,4-Dihydroxy-2-butanone 4-phosphate synthase | D-Ribulose5-phosphate -> H+ + 3-4-dihydroxy-2-butanone4-phosphate + Formate | cytosol | 4.1.99.12 | (206638) or (206638 and 207240) | -
rxn03080: 6,7-Dimethyl-8-(1-D-ribityl)lumazine:6,7-dimethyl-8-(1-D-ribityl) | 4--1-D-Ribitylamino-5-aminouracil + 3-4-dihydroxy-2-butanone4-phosphate <-> Phosphate + H+ + 6-7-Dimethyl-8--1-D-ribityllumazine + 2 H2O | cytosol | 2.5.1.78 | 206637 | -
rxn00048: 6,7-Dimethyl-8-(1-D-ribityl)lumazine:6,7-dimethyl-8-(1-D-ribityl) | 2 6-7-Dimethyl-8--1-D-ribityllumazine -> 4--1-D-Ribitylamino-5-aminouracil + Riboflavin | cytosol | 2.5.1.9 | 206639 | -
rxn00392: ATP:riboflavin 5'-phosphotransferase | ATP + Riboflavin <-> FMN + ADP | cytosol | 2.7.1.26 | 209386 | -
rxn00122: ATP:FMN adenylyltransferase | FMN + ATP -> PPi + FAD | cytosol | 2.7.7.2 | 209386 | -
rxn01117: D-Arabinose-5-phosphate ketol-isomerase | D-Arabinose5-phosphate <-> D-Ribulose5-phosphate | cytosol | 5.3.1.13 | 209092 | -
rxn05144 | L-Glutamine + D-Ribulose5-phosphate + Glyceraldehyde3-phosphate -> Pyridoxal phosphate + Phosphate + 2 H+ + 3 H2O + L-Glutamate | cytosol | - | - | -
rxn00124: ATP:pyridoxal 5'-phosphotransferase | Pyridoxal + ATP <-> Pyridoxal phosphate + ADP | cytosol | 2.7.1.35 | 206196 | -
rxn00770: ATP:D-ribose-5-phosphate pyrophosphotransferase | ATP + ribose-5-phosphate <-> PRPP + AMP | cytosol | 2.7.6.1 | 207025 | -
rxn00776: Uracil hydro-lyase (adding D-ribose 5-phosphate) | Uracil + ribose-5-phosphate -> Pseudouridine 5'-phosphate + H2O | cytosol | 3.2.-.-, 4.2.1.70 | (208712 and 206458) or (208177 and 208712) or (209442 and 206339) | -
rxn01333: Sedoheptulose-7-phosphate:D-glyceraldehyde-3-phosphate | Sedoheptulose7-phosphate + Glyceraldehyde3-phosphate <-> D-fructose-6-phosphate + D-Erythrose4-phosphate | cytosol | 2.2.1.2 | (208222) or (207117) | -
rxn00551: Pyrophosphate:D-fructose-6-phosphate 1-phosphotransferase | PPi + D-fructose-6-phosphate -> Phosphate + H+ + D-fructose-1,6-bisphosphate | cytosol | 2.7.1.90 | 207534 | -
rxn00549: D-Fructose-1,6-bisphosphate 1-phosphohydrolase | D-fructose-1,6-bisphosphate + H2O -> Phosphate + H+ + D-fructose-6-phosphate | cytosol | 3.1.3.11 | (408333) or (207307) | -
rxn02380: beta-D-Glucose 6-phosphate ketol-isomerase | beta-D-Glucose 6-phosphate <-> D-fructose-6-phosphate | cytosol | 5.3.1.9 | 208744 | -
rxn00558: D-Glucose-6-phosphate ketol-isomerase | D-glucose-6-phosphate <-> D-fructose-6-phosphate | cytosol | 5.3.1.9 | 208744 | -
rxn01331: D-erythrose 4-phosphate:NAD+ oxidoreductase | H2O + NAD + D-Erythrose4-phosphate -> 2 H+ + NADH + 4-Phosphoerythronate | cytosol | 1.2.1.72 | (207621) or (209506) | -
rxn01332: Phosphoenolpyruvate:D-erythrose-4-phosphate | H2O + Phosphoenolpyruvate + D-Erythrose4-phosphate -> Phosphate + H+ + DAHP | cytosol | 2.5.1.54, 4.1.2.15 | 209398 | -
rxn02212: 2-Dehydro-3-deoxy-D-arabino-heptonate 7-phosphate phosphate-lyase | DAHP -> Phosphate + H+ + 5-Dehydroquinate | cytosol | 4.2.3.4 | 209397 | -
rxn02213: 3-Dehydroquinate hydro-lyase | 5-Dehydroquinate -> 3-Dehydroshikimate + H2O | cytosol | 4.2.1.10 | 207124 | -
rxn01740: Shikimate:NADP+ 5-oxidoreductase | NADP + Shikimate <-> 3-Dehydroshikimate + NADPH + H+ | cytosol | 1.1.1.25, 1.1.1.282 | 209045 | -
rxn04661: L-quinate:NADP+ 3-oxidoreductase | NADP + Quinate <-> NADPH + H+ + 5-Dehydroquinate | cytosol | 1.1.1.282 | 209045 | -
rxn00781: D-Glyceraldehyde-3-phosphate:NAD+ oxidoreductase(phosphorylating) | Phosphate + Glyceraldehyde3-phosphate + NAD <-> NADH + 1,3-Bisphospho-D-glycerate | cytosol | 1.2.1.12, 1.2.1.59 | (207621) or (209506) | -
rxn01103: 3-Phospho-D-glyceroyl phosphate phosphohydrolase | H2O + 1,3-Bisphospho-D-glycerate -> Phosphate + 3-Phosphoglycerate + 2 H+ | cytosol | 3.6.1.7 | 206631 | -
rxn01106: 2-Phospho-D-glycerate 2,3-phosphomutase | 2-Phospho-D-glycerate <-> 3-Phosphoglycerate | cytosol | 5.4.2.1, 5.4.2.11, 5.4.2.12 | (208445) or (207070) or (206317) | -
rxn01101: 3-Phospho-D-glycerate:NAD+ 2-oxidoreductase | 3-Phosphoglycerate + NAD <-> H+ + NADH + 3-Phosphonooxypyruvate | cytosol | 1.1.1.95 | (209272) or (206855) | -
rxn01102: ATP:(R)-glycerate 3-phosphotransferase | Glycerate + ATP <-> 3-Phosphoglycerate + ADP | cytosol | 2.7.1.31 | 206191 | -
rxn01100: ATP:3-phospho-D-glycerate 1-phosphotransferase | 3-Phosphoglycerate + H+ + ATP <-> 1,3-Bisphospho-D-glycerate + ADP | cytosol | 2.7.2.3 | 208026 | -
rxn01682: (1S,2R)-1-C-(indol-3-yl)glycerol 3-phosphate | Indoleglycerol phosphate <-> indol + Glyceraldehyde3-phosphate | cytosol | 4.1.2.8, 4.2.1.20 | 209406 and 209407 | -
rxn00779: D-glyceraldehyde 3-phosphate:NADP+ oxidoreductase | H2O + NADP + Glyceraldehyde3-phosphate -> 3-Phosphoglycerate + NADPH + 2 H+ | cytosol | 1.2.1.9 | 208821 | -
rxn00474: L-Serine hydro-lyase (adding indoleglycerol-phosphate) | indol + L-Serine -> L-Tryptophan + H2O | cytosol | 4.2.1.122, 4.2.1.20 | 209406 and 209407 | -
rxn00763: Glycerol:NAD+ oxidoreductase | Glycerol + NAD <-> H+ + NADH + D-Glyceraldehyde | cytosol | 1.1.1.-, 1.1.1.1, 1.1.1.21 | (208394) or (207887) or (207896) | -
rxn10336: stearoyl-cardiolipin synthase | 2 Phosphatidylglycerol dioctadecanoyl <-> Glycerol + Stearoylcardiolipin (B. subtilis) | cytosol | - | 209360 | -
rxn05581: glycerol transport in/out via diffusion reversible | Glycerol [cytosol] <-> Glycerol [extracellular space] | several | - | 208652 | -
rxn10335: myristoyl-cardiolipin synthase | 2 Phosphatidylglycerol ditetradecanoyl <-> Glycerol + Myristoylcardiolipin (B. subtilis) | cytosol | - | 209360 | -
rxn10334: palmitoyl-cardiolipin synthase | 2 Phosphatidylglycerol dihexadecanoyl <-> Glycerol + Palmitoylcardiolipin (B. subtilis) | cytosol | - | 209360 | -
rxn10337: isoheptadecanoyl-cardiolipin synthase | 2 Diisoheptadecanoylphosphatidylglycerol <-> Glycerol + Isoheptadecanoylcardiolipin (B. subtilis) | cytosol | - | 209360 | -
rxn05457: tetradecanoyl-ACP:[acyl-carrier-protein] transferase | Myristoyl-ACP + CoA <-> ACP + Myristoyl-CoA | cytosol | - | 206688 | -
rxn10203: myristoyl-glycerol-3-phosphate O-acyltransferase | Glycerol-3-phosphate + Myristoyl-CoA -> 1-tetradecanoyl-sn-glycerol 3-phosphate + CoA | cytosol | 2.3.1.15 | 408311 and 208730 | -
rxn08084: 1-tetradecanoyl-sn-glycerol 3-phosphate O-acyltransferase (n-C14:0) | Myristoyl-ACP + 1-tetradecanoyl-sn-glycerol 3-phosphate -> ACP + 1,2-ditetradecanoyl-sn-glycerol 3-phosphate | cytosol | 2.3.1.51 | 207147 | -
rxn05349: acetyl-CoA:[acyl-carrier-protein] S-acetyltransferase | ACP + Acetyl-CoA <-> Acetyl-ACP + CoA | cytosol | 2.3.1.179, 2.3.1.180, 2.3.1.38 | 206643 and 206646 and 208060 | -
rxn05347: Acyl-[acyl-carrier-protein]:malonyl-[acyl-carrier-protein] | H+ + Malonyl-acyl-carrierprotein- + Acetyl-ACP -> Acetoacetyl-ACP + ACP + CO2 | cytosol | 2.3.1.179, 2.3.1.180, 2.3.1.41 | 206643 and 206646 and 208060 | -
rxn05339: (3R)-3-Hydroxybutanoyl-[acyl-carrier protein]:NADP+ oxidoreductase | (R)-3-Hydroxybutanoyl-[acyl-carrier protein] + NADP <-> NADPH + Acetoacetyl-ACP + H+ | cytosol | 1.1.1.100, 2.3.1.85, 2.3.1.86 | (208656) or (208058) or (208656) | -
rxn05458: hexadecanoyl-ACP:[acyl-carrier-protein] transferase | hexadecanoyl-acp + CoA <-> Palmitoyl-CoA + ACP | cytosol | - | 206688 | -
rxn10202: palmitoyl-glycerol-3-phosphate O-acyltransferase | Palmitoyl-CoA + Glycerol-3-phosphate -> 1-hexadecanoyl-sn-glycerol 3-phosphate + CoA | cytosol | 2.3.1.15 | 408311 and 208730 | -
rxn10211: palmitoyl-1-acylglycerol-3-phosphate O-acyltransferase | Palmitoyl-CoA + 1-hexadecanoyl-sn-glycerol 3-phosphate -> 1,2-dihexadecanoyl-sn-glycerol 3-phosphate + CoA | cytosol | 2.3.1.51 | 207147 | -
rxn08297: diacylglycerol kinase (n-C16:0) | 1,2-Diacyl-sn-glycerol dihexadecanoyl + ATP <-> 1,2-dihexadecanoyl-sn-glycerol 3-phosphate + ADP | cytosol | 2.7.1.107 | 208905 | -
rxn08309: CDP-diacylglycerol synthetase (n-C16:0) | 1,2-dihexadecanoyl-sn-glycerol 3-phosphate + CTP <-> PPi + CDP-1,2-dihexadecanoylglycerol | cytosol | 2.7.7.41 | 206296 | -
rxn09208: Phosphatidylserine syntase (n-C16:0) | L-Serine + CDP-1,2-dihexadecanoylglycerol -> H+ + phosphatidylserine dihexadecanoyl + CMP | cytosol | 2.7.8.8 | 208493 | -
rxn09200: Phosphatidylserine decarboxylase (n-C16:0) | 2 H+ + phosphatidylserine dihexadecanoyl <-> CO2 + phosphatidylethanolamine dihexadecanoyl | cytosol | 4.1.1.65 | 208492 | -
rxn09111: Phosphatidylglycerol synthase (n-C16:0) | Glycerol-3-phosphate + CDP-1,2-dihexadecanoylglycerol <-> Phosphatidylglycerophosphate dihexadecanoyl + CMP | cytosol | 2.7.8.5 | 207312 | -
rxn09104: phosphatidylglycerol phosphate phosphatase (n-C16:0) | Phosphatidylglycerophosphate dihexadecanoyl + H2O -> Phosphate + Phosphatidylglycerol dihexadecanoyl + H+ | cytosol | 3.1.3.27 | 209467 | -
rxn08086: 1-hexadecanoyl-sn-glycerol 3-phosphate O-acyltransferase (n-C16:0) | Palmitoyl-ACP + 1-hexadecanoyl-sn-glycerol 3-phosphate -> 1,2-dihexadecanoyl-sn-glycerol 3-phosphate + ACP | cytosol | 2.3.1.51 | 207147 | -
rxn05465: malonyl-ACP:[acyl-carrier-protein] transferase | ACP + Malonyl-CoA <-> Malonyl-acyl-carrierprotein- + CoA | cytosol | 2.3.1.39, 2.3.1.85, 2.3.1.86 | 206688 | -
rxn05371: 8-methyl-decanoyl-ACP:malonyl-[acyl-carrier-protein] C-acyltransferase (decarboxylating) | H+ + Malonyl-acyl-carrierprotein- + 8-methyl-decanoyl-ACP -> ACP + 10-methyl-3-oxo-dodecanoyl-ACP + CO2 | cytosol | 2.3.1.0 | 206643 and 206646 and 208060 | -
rxn05453: 13-methyl-tetra-decanoyl-ACP:[acyl-carrier-protein] transferase | 13-methyl-tetra-decanoyl-ACP + CoA <-> fa3coa + ACP | cytosol | 2.3.1.0 | 206688 | -
rxn10217: isopentadecanoyl-1-acylglycerol-3-phosphate O-acyltransferase | fa3coa + 1-isopentadecanoyl-sn-glycerol 3-phosphate -> CoA + 1,2-diisopentadecanoyl-sn-glycerol 3-phosphate | cytosol | 2.3.1.51 | 207147 | -
rxn10256: isopentadecanoyl-Diacylglycerol kinase | 1,2-Diisopentadecanoyl-sn-glycerol + ATP <-> ADP + 1,2-diisopentadecanoyl-sn-glycerol 3-phosphate | cytosol | 2.7.1.107 | 208905 | -
rxn10223: isopentadecanoyl-phosphatidate cytidylyltransferase | CTP + 1,2-diisopentadecanoyl-sn-glycerol 3-phosphate <-> CDP-1,2-diisopentadecanoylglycerol + PPi | cytosol | 2.7.7.41 | 206296 | -
rxn10262: isopentadecanoyl-CDPdiacylglycerol:sn-glycerol-3-phosphate 3-phosphatidyltransferase | CDP-1,2-diisopentadecanoylglycerol + Glycerol-3-phosphate <-> Diisopentadecanoylphosphatidylglycerophosphate + CMP | cytosol | 2.7.8.5 | 207312 | -
rxn10268: isopentadecanoyl-Phosphatidylglycerophosphate phosphohydrolase | Diisopentadecanoylphosphatidylglycerophosphate + H2O -> Phosphate + H+ + Diisopentadecanoylphosphatidylglycerol | cytosol | 3.1.3.27 | 209467 | -
rxn10229: isopentadecanoyl-CDPdiacylglycerol-serine O-phosphatidyltransferase | CDP-1,2-diisopentadecanoylglycerol + L-Serine -> Diisopentadecanoylphosphatidylserine + H+ + CMP | cytosol | 2.7.8.8 | 208493 | -
rxn10235: isopentadecanoyl-phosphatidylserine decarboxylase | Diisopentadecanoylphosphatidylserine + 2 H+ <-> CO2 + Diisopentadecanoylphosphatidylethanolamine | cytosol | 4.1.1.65 | 208492 | -
rxn10208: isopentadecanoyl-glycerol-3-phosphate O-acyltransferase | fa3coa + Glycerol-3-phosphate -> 1-isopentadecanoyl-sn-glycerol 3-phosphate + CoA | cytosol | 2.3.1.15 | 408311 and 208730 | -
rxn05452: 14-methyl-hexa-decanoyl-ACP:[acyl-carrier-protein] transferase | 14-methyl-hexa-decanoyl-ACP + CoA <-> ACP + fa12coa | cytosol | 2.3.1.0 | 206688 | -
rxn10215: anteisoheptadecanoyl-1-acylglycerol-3-phosphate O-acyltransferase | 1-anteisoheptadecanoyl-sn-glycerol 3-phosphate + fa12coa -> CoA + 1,2-dianteisoheptadecanoyl-sn-glycerol 3-phosphate | cytosol | 2.3.1.51 | 207147 | -
rxn10254: anteisoheptadecanoyl-Diacylglycerol kinase | 1,2-Dianteisoheptadecanoyl-sn-glycerol + ATP <-> ADP + 1,2-dianteisoheptadecanoyl-sn-glycerol 3-phosphate | cytosol | 2.7.1.107 | 208905 | -
rxn10221: anteisoheptadecanoyl-phosphatidate cytidylyltransferase | CTP + 1,2-dianteisoheptadecanoyl-sn-glycerol 3-phosphate <-> PPi + CDP-1,2-dianteisoheptadecanoylglycerol | cytosol | 2.7.7.41 | 206296 | -
rxn10227: anteisoheptadecanoyl-CDPdiacylglycerol-serine O-phosphatidyltransferase | L-Serine + CDP-1,2-dianteisoheptadecanoylglycerol -> H+ + Dianteisoheptadecanoylphosphatidylserine + CMP | cytosol | 2.7.8.8 | 208493 | -
rxn10233: anteisoheptadecanoyl-phosphatidylserine decarboxylase | 2 H+ + Dianteisoheptadecanoylphosphatidylserine <-> CO2 + Dianteisoheptadecanoylphosphatidylethanolamine | cytosol | 4.1.1.65 | 208492 | -
rxn10260: anteisoheptadecanoyl-CDPdiacylglycerol:sn-glycerol-3-phosphate 3-phosphatidyltransferase | Glycerol-3-phosphate + CDP-1,2-dianteisoheptadecanoylglycerol <-> Dianteisoheptadecanoylphosphatidylglycerophosphate + CMP | cytosol | 2.7.8.5 | 207312 | -
rxn10266: anteisoheptadecanoyl-Phosphatidylglycerophosphate phosphohydrolase | Dianteisoheptadecanoylphosphatidylglycerophosphate + H2O -> Phosphate + Dianteisoheptadecanoylphosphatidylglycerol + H+ | cytosol | 3.1.3.27 | 209467 | -
rxn10206: anteisoheptadecanoyl-glycerol-3-phosphate O-acyltransferase | Glycerol-3-phosphate + fa12coa -> 1-anteisoheptadecanoyl-sn-glycerol 3-phosphate + CoA | cytosol | 2.3.1.15 | 408311 and 208730 | -
rxn05451: 12-methyl-tetra-decanoyl-ACP:[acyl-carrier-protein] transferase | 12-methyl-tetra-decanoyl-ACP + CoA <-> ACP + fa4coa | cytosol | 2.3.1.0 | 206688 | -
rxn10209: anteisopentadecanoyl-glycerol-3-phosphate O-acyltransferase | Glycerol-3-phosphate + fa4coa -> 1-anteisopentadecanoyl-sn-glycerol 3-phosphate + CoA | cytosol | 2.3.1.15 | 408311 and 208730 | -
rxn10218: anteisopentadecanoyl-1-acylglycerol-3-phosphate O-acyltransferase | 1-anteisopentadecanoyl-sn-glycerol 3-phosphate + fa4coa -> 1,2-dianteisopentadecanoyl-sn-glycerol 3-phosphate + CoA | cytosol | 2.3.1.51 | 207147 | -
rxn10257: anteisopentadecanoyl-Diacylglycerol kinase | 1,2-Dianteisopentadecanoyl-sn-glycerol + ATP <-> 1,2-dianteisopentadecanoyl-sn-glycerol 3-phosphate + ADP | cytosol | 2.7.1.107 | 208905 | -
rxn10224: anteisopentadecanoyl-phosphatidate cytidylyltransferase | 1,2-dianteisopentadecanoyl-sn-glycerol 3-phosphate + CTP <-> CDP-1,2-dianteisopentadecanoylglycerol + PPi | cytosol | 2.7.7.41 | 206296 | -
rxn10230: anteisopentadecanoyl-CDPdiacylglycerol-serine O-phosphatidyltransferase | CDP-1,2-dianteisopentadecanoylglycerol + L-Serine -> H+ + Dianteisopentadecanoylphosphatidylserine + CMP | cytosol | 2.7.8.8 | 208493 | -
rxn10236: anteisopentadecanoyl-phosphatidylserine decarboxylase | 2 H+ + Dianteisopentadecanoylphosphatidylserine <-> Dianteisopentadecanoylphosphatidylethanolamine + CO2 | cytosol | 4.1.1.65 | 208492 | -